One subsystem of Sphingomonas sp. Leaf34 (dtriadis/ModelSEEDpy), a genome-scale metabolic model of Sphingomonas sp. Leaf34: 4 reactions and 5 genes.
The model file names no subsystems; reactions are grouped by the subsystem or pathway that their identifiers have in BiGG, VMH, KEGG or MetaCyc, so a group may be only a fragment of its pathway.

- H2O + 3-phosphoadenylylsulfate -> Phosphate + APS in the cytosol. 3'-Phospho-5'-adenylyl sulfate 3'-phosphohydrolase (EC 3.1.3.7), encoded by ASF00_RS06655.
- 3-phosphoadenylylsulfate + trdrd -> Adenosine 3-5-bisphosphate + H+ + Sulfite + trdox in the cytosol. adenosine 3',5'-bisphosphate,sulfite:oxidized-thioredoxin oxidoreductase (3'-phosphoadenosine-5'-phosphosulfate -forming) (EC 1.8.4.8), encoded by ASF00_RS08970 or ASF00_RS11595.
- H2O + O2 + Sulfite -> H2O2 + Sulfate + H+ in the cytosol. Sulfite:oxygen oxidoreductase (EC 1.8.3.1), encoded by ASF00_RS17435.
- 3 NADPH + 3 H+ + Sulfite -> 3 H2O + 3 NADP + H2S in the cytosol. hydrogen-sulfide:NADP+ oxidoreductase (EC 1.8.1.2, 1.8.2.2), encoded by ASF00_RS11605.

Genes: ASF00_RS17435, ASF00_RS06655, ASF00_RS08970, ASF00_RS11595, ASF00_RS11605

Subsystem: Sulfur metabolism